Exchange and demand reactions in Nocardia farcinica IFM 10152
Subsystem of Nocardia farcinica IFM 10152 (ModelSEED/ProjectNotebooks), a genome-scale metabolic model of Nocardia farcinica IFM 10152. It holds 64 reactions.

Boundary reactions, extracellular space, both ways: NH3; Amylotriose; 2-Oxoglutarate; Ni2+; L-methionine R-oxide; Maltohexaose; Sulfate; CO2; Spermidine; butanesulfonate; Maltose; Molybdate; Ferrichrome; BET; H2S2O3; Hg2+; Arsenite; L-Isoleucine; K+; L-Leucine; L-Arginine; Phosphate; Nitrite; O2; L-Methionine S-oxide; L-Methionine; Urea; L-Proline; Arsenate; Nitrate; ethanesulfonate; Thiamin; Cl-; Ornithine; L-Cysteate; fe3; Cytosine; Succinate; MOPS; H2O; Taurine; Zn2+; Cu2+; L-Valine; Mg; Co2+; Cd2+; Isethionate; D-Fructose; methanesulfonate; Pb; ocdca; Na+; Ca2+; HYXN; Sulfoacetate; Fumarate; Fe2+; L-Malate; H+; Mn2+; D-Methionine; hexanesulfonate.
Boundary reactions, cytosol, both ways: Biomass.